Pathway: Degradation of aromatic compounds - Erysipelotrichaceae bacterium I46
KEGG pathway erb01220
Organism: Erysipelotrichaceae bacterium I46 (Prokaryotes > Bacteria > other Bacillota > unclassified Erysipelotrichaceae)
The steps and any description are KEGG's general ones. This genome's genes are matched to them by orthology.
Class: Pathway map

Microorganisms are known to be capable of degrading diverse chemical substances including man-made chemicals in the environment that are mostly aromatic compounds. This diagram illustrates combination patterns of reaction modules for biodegradation of aromatic compounds, consisting of three main types of ring dihydroxylation modules, followed by meta- or ortho-cleavage modules, together with an optional preprocessing module for converting methyl group to carboxyl group on the aromatic ring.

Reactions:
  2-Carboxy-2,5-dihydro-5-oxofuran-2-acetate => 2-Oxo-2,3-dihydrofuran-5-acetate. 2-Carboxy-2,5-dihydro-5-oxofuran-2-acetate <=> 2-Oxo-2,3-dihydrofuran-5-acetate + CO2 (R03470, EC 4.1.1.44). Catalysed by 4-carboxymuconolactone decarboxylase: A4V01_01165.
